Pathway: Biosynthesis of secondary metabolites - Polyangium aurulentum (part 3 of 3)
KEGG pathway pauu01110
Organism: Polyangium aurulentum (Prokaryotes > Bacteria > Myxococcota > Polyangium)
Genes are placed on KEGG's reference pathway by orthology. The organism may not use every step.

Further reactions:
* ADP <=> ATP. ATP + NDP <=> ADP + Nucleoside triphosphate (R00331, EC 2.7.4.6). Catalysed by nucleoside-diphosphate kinase: ndk (E8A73_047990).
* L-Ornithine <=> L-Glutamate 5-semialdehyde. L-Ornithine + 2-Oxoglutarate <=> L-Glutamate 5-semialdehyde + L-Glutamate (R00667, EC 2.6.1.13). Catalysed by ornithine--oxo-acid transaminase: E8A73_012190, E8A73_024030.
* L-Glutamate 5-semialdehyde <=> L-Glutamyl 5-phosphate. L-Glutamate 5-semialdehyde + Orthophosphate + NADP+ <=> L-Glutamyl 5-phosphate + NADPH + H+ (R03313, EC 1.2.1.41). Catalysed by glutamate-5-semialdehyde dehydrogenase: E8A73_034080.
* N-Acetyl-L-glutamate 5-semialdehyde <=> N-Acetyl-L-glutamate 5-phosphate. N-Acetyl-L-glutamate 5-semialdehyde + Orthophosphate + NADP+ <=> N-Acetyl-L-glutamate 5-phosphate + NADPH + H+ (R03443, EC 1.2.1.38). Catalysed by N-acetyl-gamma-glutamyl-phosphate reductase: argC (E8A73_016365).
* S-Adenosylmethioninamine + Putrescine <=> Spermidine. S-Adenosylmethioninamine + Putrescine <=> 5'-Methylthioadenosine + Spermidine (R01920, EC 2.5.1.16). Catalysed by spermidine synthase: E8A73_001840, E8A73_003315.
* sn-Glycerol 3-phosphate <=> Glycerone phosphate. sn-Glycerol 3-phosphate + NAD+ <=> Glycerone phosphate + NADH + H+ (R00842, EC 1.1.1.94). Catalysed by glycerol-3-phosphate dehydrogenase (NAD(P)+): E8A73_018450, E8A73_020120.
* sn-Glycerol 3-phosphate <=> Glycerone phosphate. sn-Glycerol 3-phosphate + NADP+ <=> Glycerone phosphate + NADPH + H+ (R00844, EC 1.1.1.94). Catalysed by glycerol-3-phosphate dehydrogenase (NAD(P)+): E8A73_018450, E8A73_020120.
* sn-Glycerol 3-phosphate <=> Glycerone phosphate. sn-Glycerol 3-phosphate + FAD <=> Glycerone phosphate + FADH2 (R00848, EC 1.1.5.3). Catalysed by glycerol-3-phosphate dehydrogenase: E8A73_011605.
* sn-Glycerol 3-phosphate <=> 1-Acyl-sn-glycerol 3-phosphate. sn-Glycerol 3-phosphate + Acyl-CoA <=> 1-Acyl-sn-glycerol 3-phosphate + CoA (R00851, EC 2.3.1.15). Catalysed by glycerol-3-phosphate O-acyltransferase: E8A73_021765.
* D-Ribulose 5-phosphate <=> D-Xylulose 5-phosphate (R01529, EC 5.1.3.1). Catalysed by ribulose-phosphate 3-epimerase: rpe (E8A73_013625).
* 2-Polyprenyl-6-methoxy-1,4-benzoquinone <=> 2-Polyprenyl-3-methyl-6-methoxy-1,4-benzoquinone. 2-Polyprenyl-6-methoxy-1,4-benzoquinone + S-Adenosyl-L-methionine <=> 2-Polyprenyl-3-methyl-6-methoxy-1,4-benzoquinone + S-Adenosyl-L-homocysteine (R08774). Catalysed by demethylmenaquinone methyltransferase / 2-methoxy-6-polyprenyl-1,4-benzoquinol methylase: ubiE.
* D-Fructose 6-phosphate <=> D-Fructose 1,6-bisphosphate. ATP + D-Fructose 6-phosphate <=> ADP + D-Fructose 1,6-bisphosphate (R00756, EC 2.7.1.11). Catalysed by 6-phosphofructokinase 1: E8A73_029860; ATP-dependent phosphofructokinase / diphosphate-dependent phosphofructokinase: E8A73_016120, E8A73_047480.
* D-Fructose 1,6-bisphosphate <=> Glycerone phosphate + D-Glyceraldehyde 3-phosphate (R01068, EC 4.1.2.13). Catalysed by fructose-bisphosphate aldolase, class I: E8A73_001775.
* D-Glyceraldehyde 3-phosphate <=> Glycerone phosphate (R01015, EC 5.3.1.1). Catalysed by triosephosphate isomerase (TIM): tpiA (E8A73_018845).
* D-Glyceraldehyde 3-phosphate <=> 3-Phospho-D-glyceroyl phosphate. D-Glyceraldehyde 3-phosphate + Orthophosphate + NAD+ <=> 3-Phospho-D-glyceroyl phosphate + NADH + H+ (R01061, EC 1.2.1.12). Catalysed by glyceraldehyde 3-phosphate dehydrogenase (phosphorylating): gap (E8A73_018855).
* D-Glyceraldehyde 3-phosphate + D-Fructose 6-phosphate <=> D-Erythrose 4-phosphate + D-Xylulose 5-phosphate. D-Fructose 6-phosphate + D-Glyceraldehyde 3-phosphate <=> D-Erythrose 4-phosphate + D-Xylulose 5-phosphate (R01067, EC 2.2.1.1). Catalysed by transketolase: tkt (E8A73_033670).
* D-Glyceraldehyde 3-phosphate + Sedoheptulose 7-phosphate <=> D-Xylulose 5-phosphate + D-Ribose 5-phosphate. Sedoheptulose 7-phosphate + D-Glyceraldehyde 3-phosphate <=> D-Ribose 5-phosphate + D-Xylulose 5-phosphate (R01641, EC 2.2.1.1). Catalysed by transketolase: tkt.
* D-Ribose 5-phosphate <=> 5-Phospho-alpha-D-ribose 1-diphosphate. ATP + D-Ribose 5-phosphate <=> AMP + 5-Phospho-alpha-D-ribose 1-diphosphate (R01049, EC 2.7.6.1). Catalysed by ribose-phosphate pyrophosphokinase: E8A73_003595, prs (E8A73_048220).
* D-Ribose 5-phosphate <=> D-Ribulose 5-phosphate (R01056, EC 5.3.1.6). Catalysed by ribose 5-phosphate isomerase A: rpiA (E8A73_028085), rpiA (E8A73_045190).
* D-Glyceraldehyde 3-phosphate + Sedoheptulose 7-phosphate <=> D-Erythrose 4-phosphate + D-Fructose 6-phosphate. Sedoheptulose 7-phosphate + D-Glyceraldehyde 3-phosphate <=> D-Erythrose 4-phosphate + D-Fructose 6-phosphate (R08575, EC 2.2.1.2). Catalysed by transaldolase: fsa (E8A73_004045), E8A73_034140.
* D-Fructose 6-phosphate <=> D-Fructose 1,6-bisphosphate. D-Fructose 1,6-bisphosphate + H2O <=> D-Fructose 6-phosphate + Orthophosphate (R00762, EC 3.1.3.11). Catalysed by fructose-1,6-bisphosphatase I: fbp (E8A73_001780).
* D-Fructose 6-phosphate <=> D-Fructose 1,6-bisphosphate. Diphosphate + D-Fructose 6-phosphate <=> Orthophosphate + D-Fructose 1,6-bisphosphate (R00764, EC 2.7.1.90). Catalysed by ATP-dependent phosphofructokinase / diphosphate-dependent phosphofructokinase: E8A73_016120, E8A73_047480.
* D-Mannose 1-phosphate <=> NDP-D-mannose (R11429). Catalysed by NDP-mannose synthase: E8A73_044310.
* L-2-Aminoadipate <=> 2-Oxoadipate. L-2-Aminoadipate + 2-Oxoglutarate <=> 2-Oxoadipate + L-Glutamate (R01939, EC 2.6.1.39). Catalysed by 2-aminoadipate transaminase: E8A73_023865.
* 2-Oxoadipate <=> Glutaryl-CoA. 2-Oxoadipate + CoA + NAD+ <=> Glutaryl-CoA + CO2 + NADH + H+ (R01933, EC 1.2.1.-). Catalysed by dihydrolipoyl dehydrogenase: lpdA.
* Glutaryl-CoA <=> Crotonoyl-CoA. Glutaryl-CoA + Electron-transferring flavoprotein <=> Crotonoyl-CoA + Reduced electron-transferring flavoprotein + CO2 (R02488, EC 1.3.8.6). Catalysed by glutaryl-CoA dehydrogenase: E8A73_026915.
* Indole <=> L-Tryptophan. L-Serine + Indole <=> L-Tryptophan + H2O (R00674, EC 4.2.1.20). Catalysed by tryptophan synthase alpha chain: trpA; tryptophan synthase beta chain: trpB.
* S-Adenosyl-L-methionine <=> S-Adenosylmethioninamine. S-Adenosyl-L-methionine + H+ <=> S-Adenosylmethioninamine + CO2 (R00178, EC 4.1.1.50). Catalysed by S-adenosylmethionine decarboxylase: E8A73_024340.
* L-Arginine <=> Agmatine. L-Arginine <=> Agmatine + CO2 (R00566, EC 4.1.1.19). Catalysed by arginine decarboxylase: speA (E8A73_022985).
* Agmatine <=> N-Carbamoylputrescine. Agmatine + H2O <=> N-Carbamoylputrescine + Ammonia (R01416, EC 3.5.3.12). Catalysed by agmatine deiminase: E8A73_047800.
* Propanoyl-CoA <=> (S)-Methylmalonyl-CoA. ATP + Propanoyl-CoA + HCO3- <=> ADP + Orthophosphate + (S)-Methylmalonyl-CoA (R01859, EC 6.4.1.3). Catalysed by propionyl-CoA carboxylase beta subunit: E8A73_018390.
* Isocitrate <=> Oxalosuccinate. Isocitrate + NADP+ <=> Oxalosuccinate + NADPH + H+ (R01899, EC 1.1.1.42). Catalysed by isocitrate dehydrogenase: icd (E8A73_025740).
* Oxalosuccinate <=> 2-Oxoglutarate. Oxalosuccinate <=> 2-Oxoglutarate + CO2 (R00268, EC 1.1.1.42). Catalysed by isocitrate dehydrogenase: icd.
* (S)-Malate <=> Fumarate. (S)-Malate <=> Fumarate + H2O (R01082, EC 4.2.1.2). Catalysed by fumarate hydratase, class I: E8A73_029665; fumarate hydratase, class II: fumC (E8A73_020370).
* D-Glucose 1-phosphate <=> alpha-D-Glucose 6-phosphate (R00959, EC 5.4.2.2). Catalysed by phosphomannomutase / phosphoglucomutase: E8A73_011730.
* alpha-D-Glucose 6-phosphate <=> beta-D-Glucose 6-phosphate (R02739, EC 5.3.1.9). Catalysed by glucose-6-phosphate isomerase: E8A73_024365.
* beta-D-Glucose 6-phosphate <=> D-Glucono-1,5-lactone 6-phosphate. beta-D-Glucose 6-phosphate + NADP+ <=> D-Glucono-1,5-lactone 6-phosphate + NADPH + H+ (R02736, EC 1.1.1.363, 1.1.1.49). Catalysed by glucose-6-phosphate 1-dehydrogenase: zwf (E8A73_036505), zwf (E8A73_043700).
* D-Glucono-1,5-lactone 6-phosphate <=> 6-Phospho-D-gluconate. D-Glucono-1,5-lactone 6-phosphate + H2O <=> 6-Phospho-D-gluconate (R02035, EC 3.1.1.31). Catalysed by 6-phosphogluconolactonase: pgl (E8A73_043710).
* 6-Phospho-D-gluconate <=> D-Ribulose 5-phosphate. 6-Phospho-D-gluconate + NADP+ <=> D-Ribulose 5-phosphate + CO2 + NADPH + H+ (R01528, EC 1.1.1.44). Catalysed by 6-phosphogluconate dehydrogenase: gnd (E8A73_024665).
* 6-Phospho-D-gluconate <=> D-Ribulose 5-phosphate. 6-Phospho-D-gluconate + NAD+ <=> D-Ribulose 5-phosphate + CO2 + NADH + H+ (R10221, EC 1.1.1.343). Catalysed by 6-phosphogluconate dehydrogenase: gnd.
* beta-D-Glucose 6-phosphate <=> D-Glucono-1,5-lactone 6-phosphate. beta-D-Glucose 6-phosphate + NAD+ <=> D-Glucono-1,5-lactone 6-phosphate + NADH + H+ (R10907, EC 1.1.1.363). Catalysed by glucose-6-phosphate 1-dehydrogenase: zwf.
* alpha-D-Glucose 6-phosphate <=> beta-D-Fructose 6-phosphate (R02740, EC 5.3.1.9). Catalysed by glucose-6-phosphate isomerase: E8A73_024365.
* alpha-D-Glucose 6-phosphate <=> D-Fructose 6-phosphate (R13199, EC 5.3.1.9). Catalysed by glucose-6-phosphate isomerase: E8A73_024365.
* D-Glucose 1-phosphate <=> D-Glucose 6-phosphate (R08639, EC 5.4.2.2). Catalysed by phosphomannomutase / phosphoglucomutase: E8A73_011730.
* D-Glucose 6-phosphate <=> D-Glucose. ATP + D-Glucose <=> ADP + D-Glucose 6-phosphate (R00299, EC 2.7.1.2). Catalysed by glucokinase: E8A73_043715; glucokinase: E8A73_016755.
* D-Glucono-1,5-lactone <=> D-Gluconic acid. D-Glucono-1,5-lactone + H2O <=> D-Gluconic acid (R01519, EC 3.1.1.17). Catalysed by gluconolactonase: E8A73_006560, E8A73_012705.
* D-Gluconic acid <=> 6-Phospho-D-gluconate. ATP + D-Gluconic acid <=> ADP + 6-Phospho-D-gluconate (R01737, EC 2.7.1.12). Catalysed by gluconokinase: E8A73_039150.
* D-Glucose <=> D-Glucono-1,5-lactone. D-Glucose + Ubiquinone <=> D-Glucono-1,5-lactone + Ubiquinol (R06620, EC 1.1.5.2). Catalysed by quinoprotein glucose dehydrogenase: E8A73_021685.
* D-Glucose 6-phosphate <=> D-Fructose 6-phosphate (R00771, EC 5.3.1.9). Catalysed by glucose-6-phosphate isomerase: E8A73_024365.
* D-Glucose 6-phosphate <=> 1D-myo-Inositol 3-phosphate (R07324, EC 5.5.1.4). Catalysed by myo-inositol-1-phosphate synthase: E8A73_025985.
* 1D-myo-Inositol 3-phosphate <=> myo-Inositol. 1D-myo-Inositol 3-phosphate + H2O <=> myo-Inositol + Orthophosphate (R01187, EC 3.1.3.25). Catalysed by myo-inositol-1(or 4)-monophosphatase: E8A73_014400.
* Starch <=> D-Glucose 1-phosphate. Starch + Orthophosphate <=> Amylose + D-Glucose 1-phosphate (R02111, EC 2.4.1.1). Catalysed by glycogen phosphorylase: glgP (E8A73_024575), E8A73_039560; 4-alpha-glucanotransferase: E8A73_010985, malQ (E8A73_035995).
* Starch <=> Maltose + Dextrin. Starch <=> Dextrin + Maltose (R02112, EC 3.2.1.1, 3.2.1.133). Catalysed by alpha-amylase: E8A73_040635; cyclomaltodextrinase / maltogenic alpha-amylase / neopullulanase: E8A73_018030; maltose alpha-D-glucosyltransferase / alpha-amylase: treS (E8A73_010965).
* Maltodextrin <=> Maltose. Maltodextrin + H2O <=> Maltose (R11262, EC 3.2.1.1, 3.2.1.133). Catalysed by alpha-amylase: E8A73_040635; cyclomaltodextrinase / maltogenic alpha-amylase / neopullulanase: E8A73_018030; maltose alpha-D-glucosyltransferase / alpha-amylase: treS.
* 3,4-Dihydroanhydrorhodovibrin <=> 3',4'-Dihydrorhodovibrin. 3,4-Dihydroanhydrorhodovibrin + H2O <=> 3',4'-Dihydrorhodovibrin (R07528, EC 4.2.1.131). Catalysed by carotenoid 1,2-hydratase: E8A73_015955.
* O-Succinyl-L-homoserine <=> Succinate + L-Cystathionine. O-Succinyl-L-homoserine + L-Cysteine <=> L-Cystathionine + Succinate (R03260, EC 2.5.1.48). Catalysed by cystathionine gamma-synthase: E8A73_006835.
* Succinate <=> Succinyl-CoA. ATP + Succinate + CoA <=> ADP + Orthophosphate + Succinyl-CoA (R00405, EC 6.2.1.5). Catalysed by succinyl-CoA synthetase alpha subunit: sucD (E8A73_020405); succinyl-CoA synthetase beta subunit: sucC (E8A73_020410).
* Succinate <=> Fumarate. Quinone + Succinate <=> Hydroquinone + Fumarate (R02164, EC 1.3.5.1). Catalysed by succinate dehydrogenase flavoprotein subunit: sdhA (E8A73_012750), E8A73_020510; succinate dehydrogenase iron-sulfur subunit: sdhB (E8A73_012755), E8A73_020505; succinate dehydrogenase cytochrome b subunit: E8A73_012745, E8A73_020515, E8A73_036065.
* L-Threonine <=> Glycine. L-Threonine <=> Glycine + Acetaldehyde (R00751, EC 4.1.2.48). Catalysed by threonine aldolase: ltaE (E8A73_002260).
* L-Threonine <=> 2-Oxobutanoate. L-Threonine <=> 2-Oxobutanoate + Ammonia (R00996, EC 4.3.1.19). Catalysed by threonine dehydratase: E8A73_029730, E8A73_041330.
* Chlorobactene <=> Hydroxychlorobactene. Chlorobactene + H2O <=> Hydroxychlorobactene (R07543, EC 4.2.1.131). Catalysed by carotenoid 1,2-hydratase: E8A73_015955.
* beta-Citronellol <=> (R)-(+)-Citronellal. beta-Citronellol + NAD+ <=> (R)-(+)-Citronellal + NADH + H+ (R10125, EC 1.1.1.-). Catalysed by citronellol/citronellal dehydrogenase: E8A73_006135.
* Links Echinenone and 3'-Hydroxyechinenone. Echinenone + 2 Reduced ferredoxin + H+ + Oxygen <=> 3'-Hydroxyechinenone + 2 Oxidized ferredoxin + H2O (R07561, EC 1.14.15.24). Catalysed by beta-carotene 3-hydroxylase: E8A73_015965.
* Links 3'-Hydroxyechinenone and Adonixanthin. 3'-Hydroxyechinenone + 2 Reduced ferredoxin + H+ + Oxygen <=> Adonixanthin + 2 Oxidized ferredoxin + H2O (R07569, EC 1.14.15.24). Catalysed by beta-carotene 3-hydroxylase: E8A73_015965.
* Echinenone <=> 3-Hydroxyechinenone. Echinenone + 2 Reduced ferredoxin + H+ + Oxygen <=> 3-Hydroxyechinenone + 2 Oxidized ferredoxin + H2O (R07562, EC 1.14.15.24). Catalysed by beta-carotene 3-hydroxylase: E8A73_015965.
* 3-Hydroxyechinenone <=> Adonixanthin. 3-Hydroxyechinenone + 2 Reduced ferredoxin + H+ + Oxygen <=> Adonixanthin + 2 Oxidized ferredoxin + H2O (R07570, EC 1.14.15.24). Catalysed by beta-carotene 3-hydroxylase: E8A73_015965.
* Penicillin <=> 6-Aminopenicillanate. Penicillin + H2O <=> Carboxylate + 6-Aminopenicillanate (R02170, EC 3.5.1.11). Catalysed by penicillin G amidase: E8A73_014465.
* Penicillin <=> Penicilloic acid. Penicillin + H2O <=> Penicilloic acid (R06363, EC 3.5.2.6). Catalysed by beta-lactamase class A: bla (E8A73_015630).
* Fe-coproporphyrin III <=> Coproporphyrin III. Fe-coproporphyrin III + 2 H+ <=> Coproporphyrin III + Fe2+ (R11329, EC 4.99.1.9). Catalysed by protoporphyrin/coproporphyrin ferrochelatase: hemH.
* Aminofructose 6-phosphate <=> Iminoerythrose 4-phosphate. Aminofructose 6-phosphate + D-Ribose 5-phosphate <=> Iminoerythrose 4-phosphate + Sedoheptulose 7-phosphate (R06590, EC 2.2.1.1). Catalysed by transketolase: tkt.
* AMP <=> ADP. ATP + AMP <=> 2 ADP (R00127, EC 2.7.4.3). Catalysed by adenylate kinase: E8A73_013990.
* IMP <=> 1-(5'-Phosphoribosyl)-5-formamido-4-imidazolecarboxamide. IMP + H2O <=> 1-(5'-Phosphoribosyl)-5-formamido-4-imidazolecarboxamide (R01127, EC 3.5.4.10). Catalysed by phosphoribosylaminoimidazolecarboxamide formyltransferase / IMP cyclohydrolase: purH (E8A73_030715).
* IMP <=> Xanthosine 5'-phosphate. IMP + NAD+ + H2O <=> Xanthosine 5'-phosphate + NADH + H+ (R01130, EC 1.1.1.205). Catalysed by IMP dehydrogenase: guaB (E8A73_016930).
* Xanthosine 5'-phosphate <=> Xanthine. Xanthosine 5'-phosphate + Diphosphate <=> Xanthine + 5-Phospho-alpha-D-ribose 1-diphosphate (R02142, EC 2.4.2.8). Catalysed by hypoxanthine phosphoribosyltransferase: hpt (E8A73_013670).
* Xanthosine 5'-phosphate <=> Xanthosine. Xanthosine 5'-phosphate + H2O <=> Xanthosine + Orthophosphate (R02719, EC 3.1.3.5). Catalysed by 5'-nucleotidase: E8A73_012070; 5'/3'-nucleotidase: surE (E8A73_047965); 5'-nucleotidase / UDP-sugar diphosphatase: E8A73_023925.
* Xanthosine <=> Xanthine. Xanthosine + Orthophosphate <=> Xanthine + alpha-D-Ribose 1-phosphate (R02297, EC 2.4.2.1). Catalysed by purine-nucleoside phosphorylase: E8A73_047460.
* L-Asparagine <=> L-Aspartate. L-Asparagine + H2O <=> L-Aspartate + Ammonia (R00485, EC 3.5.1.1). Catalysed by L-asparaginase: E8A73_012025; L-asparaginase / beta-aspartyl-peptidase: E8A73_033745, E8A73_043840, E8A73_047775.
* Sulfate <=> Adenylyl sulfate. ATP + Sulfate <=> Diphosphate + Adenylyl sulfate (R00529, EC 2.7.7.4). Catalysed by bifunctional enzyme CysN/CysC: cysN (E8A73_016795); sulfate adenylyltransferase subunit 2: cysD (E8A73_016790); sulfate adenylyltransferase: cysC (E8A73_024130).
* L-Asparagine <=> L-Aspartate. ATP + L-Aspartate + L-Glutamine + H2O <=> AMP + Diphosphate + L-Asparagine + L-Glutamate (R00578, EC 6.3.5.4). Catalysed by asparagine synthase (glutamine-hydrolysing): asnB (E8A73_018805), E8A73_029510.
* N-Acetylornithine <=> L-Ornithine. N-Acetylornithine + H2O <=> Acetate + L-Ornithine (R00669, EC 3.5.1.16). Catalysed by acetylornithine deacetylase: E8A73_036260.
* Ethanol <=> Acetaldehyde. Ethanol + NADP+ <=> Acetaldehyde + NADPH + H+ (R00746, EC 1.1.1.2). Catalysed by alcohol dehydrogenase (NADP+): E8A73_004625.
* Ethanol <=> Acetaldehyde. Ethanol + NAD+ <=> Acetaldehyde + NADH + H+ (R00754, EC 1.1.1.1). Catalysed by alcohol dehydrogenase: E8A73_036355; S-(hydroxymethyl)glutathione dehydrogenase / alcohol dehydrogenase: E8A73_024920; alcohol dehydrogenase, propanol-preferring: E8A73_046195.
* 5-Phosphoribosylamine <=> 5-Phospho-alpha-D-ribose 1-diphosphate. 5-Phosphoribosylamine + Diphosphate + L-Glutamate <=> L-Glutamine + 5-Phospho-alpha-D-ribose 1-diphosphate + H2O (R01072, EC 2.4.2.14). Catalysed by amidophosphoribosyltransferase: purF (E8A73_047105).
* L-Leucine <=> 4-Methyl-2-oxopentanoate. L-Leucine + H2O + NAD+ <=> 4-Methyl-2-oxopentanoate + Ammonia + NADH + H+ (R01088, EC 1.4.1.9). Catalysed by leucine dehydrogenase: E8A73_041260.
* L-Leucine <=> 4-Methyl-2-oxopentanoate. L-Leucine + 2-Oxoglutarate <=> 4-Methyl-2-oxopentanoate + L-Glutamate (R01090, EC 2.6.1.42). Catalysed by branched-chain amino acid aminotransferase: E8A73_009750, E8A73_010065.
* Butanoyl-CoA <=> Crotonoyl-CoA. Butanoyl-CoA + NAD+ <=> Crotonoyl-CoA + NADH + H+ (R01171, EC 1.3.1.44). Catalysed by enoyl-[acyl-carrier protein] reductase / trans-2-enoyl-CoA reductase (NAD+): E8A73_004375.
* Butanoyl-CoA <=> Crotonoyl-CoA. Butanoyl-CoA + FAD <=> FADH2 + Crotonoyl-CoA (R01175, EC 1.3.8.1, 1.3.8.7). Catalysed by butyryl-CoA dehydrogenase: E8A73_046780, E8A73_046795; acyl-CoA dehydrogenase: E8A73_027670, E8A73_039595, E8A73_043820.
* beta-D-Glucose <=> beta-D-Glucose 6-phosphate. ATP + beta-D-Glucose <=> ADP + beta-D-Glucose 6-phosphate (R01600, EC 2.7.1.2). Catalysed by glucokinase: E8A73_043715; glucokinase: E8A73_016755.
* beta-D-Glucose <=> beta-D-Glucose 6-phosphate. Polyphosphate + beta-D-Glucose <=> Polyphosphate + beta-D-Glucose 6-phosphate (R02187, EC 2.7.1.63). Catalysed by polyphosphate glucokinase: E8A73_020375.
* alpha-D-Glucose <=> alpha-D-Glucose 6-phosphate. ATP + alpha-D-Glucose <=> ADP + alpha-D-Glucose 6-phosphate (R01786, EC 2.7.1.2). Catalysed by glucokinase: E8A73_043715; glucokinase: E8A73_016755.
* alpha-D-Glucose <=> alpha-D-Glucose 6-phosphate. Polyphosphate + alpha-D-Glucose <=> Polyphosphate + alpha-D-Glucose 6-phosphate (R02189, EC 2.7.1.63). Catalysed by polyphosphate glucokinase: E8A73_020375.
* N-Acetylornithine <=> N-Acetyl-L-glutamate 5-semialdehyde. N-Acetylornithine + 2-Oxoglutarate <=> N-Acetyl-L-glutamate 5-semialdehyde + L-Glutamate (R02283, EC 2.6.1.11). Catalysed by acetylornithine/N-succinyldiaminopimelate aminotransferase: E8A73_017515.
* Prunasin <=> Mandelonitrile. Prunasin + H2O <=> Mandelonitrile + D-Glucose (R02558, EC 3.2.1.21). Catalysed by beta-glucosidase: E8A73_025150; beta-glucosidase: E8A73_047780.
* Long-chain alcohol <=> Wax ester. Long-chain acyl-CoA + Long-chain alcohol <=> CoA + Wax ester (R13459, EC 2.3.1.75). Catalysed by wax synthase / diacylglycerol O-acyltransferase: E8A73_004895.
* Prunasin <=> Amygdalin. Prunasin + D-Glucose <=> Amygdalin + H2O (R02985, EC 3.2.1.21). Catalysed by beta-glucosidase: E8A73_025150; beta-glucosidase: E8A73_047780.
* (S)-3-Hydroxybutanoyl-CoA <=> Crotonoyl-CoA. (S)-3-Hydroxybutanoyl-CoA <=> Crotonoyl-CoA + H2O (R03026, EC 4.2.1.150). Catalysed by short-chain-enoyl-CoA hydratase: E8A73_010045.
* (S)-2-Methylbutanoyl-CoA <=> 2-Methylbut-2-enoyl-CoA. (S)-2-Methylbutanoyl-CoA + Acceptor <=> 2-Methylbut-2-enoyl-CoA + Reduced acceptor (R03172, EC 1.3.8.1, 1.3.8.7). Catalysed by butyryl-CoA dehydrogenase: E8A73_046780, E8A73_046795; acyl-CoA dehydrogenase: E8A73_027670, E8A73_039595, E8A73_043820.
* Links (S)-2-Methylbutanoyl-CoA and CoA. (S)-2-Methylbutanoyl-CoA + Enzyme N6-(dihydrolipoyl)lysine <=> CoA + [Dihydrolipoyllysine-residue (2-methylpropanoyl)transferase] S-(2-methylbutanoyl)dihydrolipoyllysine (R03174, EC 2.3.1.168). Catalysed by 2-oxoisovalerate dehydrogenase E2 component (dihydrolipoyl transacylase): E8A73_006100, E8A73_027340.
* 5-Phosphoribosylamine <=> 5'-Phosphoribosylglycinamide. ATP + 5-Phosphoribosylamine + Glycine <=> ADP + Orthophosphate + 5'-Phosphoribosylglycinamide (R04144, EC 6.3.4.13). Catalysed by phosphoribosylamine---glycine ligase: purD (E8A73_014770).
* 5'-Phosphoribosylglycinamide <=> 5'-Phosphoribosyl-N-formylglycinamide. 10-Formyltetrahydrofolate + 5'-Phosphoribosylglycinamide <=> Tetrahydrofolate + 5'-Phosphoribosyl-N-formylglycinamide (R04325, EC 2.1.2.2). Catalysed by phosphoribosylglycinamide formyltransferase 1: purN (E8A73_012365).
* 5'-Phosphoribosyl-N-formylglycinamide <=> 2-(Formamido)-N1-(5'-phosphoribosyl)acetamidine. ATP + 5'-Phosphoribosyl-N-formylglycinamide + L-Glutamine + H2O <=> ADP + Orthophosphate + 2-(Formamido)-N1-(5'-phosphoribosyl)acetamidine + L-Glutamate (R04463, EC 6.3.5.3). Catalysed by phosphoribosylformylglycinamidine synthase subunit PurS: purS (E8A73_025755); phosphoribosylformylglycinamidine synthase subunit PurQ / glutaminase: purQ; phosphoribosylformylglycinamidine synthase subunit PurL: purL (E8A73_002210).
* 2-(Formamido)-N1-(5'-phosphoribosyl)acetamidine <=> Aminoimidazole ribotide. ATP + 2-(Formamido)-N1-(5'-phosphoribosyl)acetamidine <=> ADP + Orthophosphate + Aminoimidazole ribotide (R04208, EC 6.3.3.1). Catalysed by phosphoribosylformylglycinamidine cyclo-ligase: purM (E8A73_007025).
* Aminoimidazole ribotide <=> 5-Carboxyamino-1-(5-phospho-D-ribosyl)imidazole. ATP + Aminoimidazole ribotide + HCO3- <=> ADP + Orthophosphate + 5-Carboxyamino-1-(5-phospho-D-ribosyl)imidazole (R07404, EC 6.3.4.18). Catalysed by 5-(carboxyamino)imidazole ribonucleotide synthase: E8A73_022585.
* 5-Carboxyamino-1-(5-phospho-D-ribosyl)imidazole <=> 1-(5-Phospho-D-ribosyl)-5-amino-4-imidazolecarboxylate (R07405, EC 5.4.99.18). Catalysed by 5-(carboxyamino)imidazole ribonucleotide mutase: purE (E8A73_022590).
* 1-(5-Phospho-D-ribosyl)-5-amino-4-imidazolecarboxylate <=> 1-(5'-Phosphoribosyl)-5-amino-4-(N-succinocarboxamide)-imidazole. ATP + 1-(5-Phospho-D-ribosyl)-5-amino-4-imidazolecarboxylate + L-Aspartate <=> ADP + Orthophosphate + 1-(5'-Phosphoribosyl)-5-amino-4-(N-succinocarboxamide)-imidazole (R04591, EC 6.3.2.6). Catalysed by phosphoribosylaminoimidazole-succinocarboxamide synthase: E8A73_025750.
* 1-(5'-Phosphoribosyl)-5-amino-4-(N-succinocarboxamide)-imidazole <=> 1-(5'-Phosphoribosyl)-5-amino-4-imidazolecarboxamide. 1-(5'-Phosphoribosyl)-5-amino-4-(N-succinocarboxamide)-imidazole <=> Fumarate + 1-(5'-Phosphoribosyl)-5-amino-4-imidazolecarboxamide (R04559, EC 4.3.2.2). Catalysed by adenylosuccinate lyase: purB (E8A73_011320).
* 1-(5'-Phosphoribosyl)-5-amino-4-imidazolecarboxamide <=> 1-(5'-Phosphoribosyl)-5-formamido-4-imidazolecarboxamide. 10-Formyltetrahydrofolate + 1-(5'-Phosphoribosyl)-5-amino-4-imidazolecarboxamide <=> Tetrahydrofolate + 1-(5'-Phosphoribosyl)-5-formamido-4-imidazolecarboxamide (R04560, EC 2.1.2.3). Catalysed by phosphoribosylaminoimidazolecarboxamide formyltransferase / IMP cyclohydrolase: purH.
* 2-Octaprenyl-6-methoxy-1,4-benzoquinone <=> 2-Octaprenyl-3-methyl-6-methoxy-1,4-benzoquinone. 2-Octaprenyl-6-methoxy-1,4-benzoquinone + S-Adenosyl-L-methionine <=> 2-Octaprenyl-3-methyl-6-methoxy-1,4-benzoquinone + S-Adenosyl-L-homocysteine (R04990). Catalysed by demethylmenaquinone methyltransferase / 2-methoxy-6-polyprenyl-1,4-benzoquinol methylase: ubiE.
* Diplopterol <=> Squalene. Squalene + H2O <=> Diplopterol (R07323, EC 4.2.1.129). Catalysed by squalene-hopene/tetraprenyl-beta-curcumene cyclase: E8A73_035210.
* dTDP-6-deoxy-beta-L-talose <=> dTDP-L-rhamnose (R10279, EC 5.1.3.25). Catalysed by dTDP-L-rhamnose 4-epimerase: E8A73_002605.
* UDP-glucose <=> D-Glucose 1-phosphate. UTP + D-Glucose 1-phosphate <=> Diphosphate + UDP-glucose (R00289, EC 2.7.7.9). Catalysed by UTP--glucose-1-phosphate uridylyltransferase: E8A73_012895.
* D-Fructose <=> D-Fructose 6-phosphate. ATP + D-Fructose <=> ADP + D-Fructose 6-phosphate (R00760, EC 2.7.1.4). Catalysed by fructokinase: E8A73_025765.
* Sucrose <=> D-Fructose. Sucrose + H2O <=> D-Fructose + D-Glucose (R00801, EC 3.2.1.20). Catalysed by alpha-glucosidase: E8A73_009430.
* UDP-glucose <=> alpha,alpha'-Trehalose 6-phosphate. UDP-glucose + alpha-D-Glucose 6-phosphate <=> UDP + alpha,alpha'-Trehalose 6-phosphate (R02737, EC 2.4.1.15). Catalysed by trehalose 6-phosphate synthase: E8A73_035765; trehalose 6-phosphate synthase/phosphatase: E8A73_043050.
* alpha,alpha'-Trehalose 6-phosphate <=> alpha,alpha-Trehalose. alpha,alpha'-Trehalose 6-phosphate + H2O <=> alpha,alpha-Trehalose + Orthophosphate (R02778, EC 3.1.3.12). Catalysed by trehalose 6-phosphate phosphatase: otsB (E8A73_020680); trehalose 6-phosphate synthase/phosphatase: E8A73_043050.
* Prephytoene diphosphate <=> all-trans-Phytoene + Diphosphate (R07270, EC 2.5.1.32). Catalysed by 15-cis-phytoene synthase: E8A73_015985.
* Enzyme N6-(dihydrolipoyl)lysine + NAD+ <=> Enzyme N6-(lipoyl)lysine + NADH + H+ (R07618, EC 1.8.1.4). Catalysed by dihydrolipoyl dehydrogenase: lpdA.

Other genes on the map:
* ppdK (E8A73_021535): pyruvate, phosphate dikinase [K01006; EC 2.7.9.1]
* aguB (E8A73_047795): N-carbamoylputrescine amidase [K12251; EC 3.5.1.53]

Modules complete in this genome:
* Cysteine biosynthesis, serine => cysteine (M00021)
* Shikimate pathway, phosphoenolpyruvate + erythrose-4P => chorismate (M00022)
* Tryptophan biosynthesis, chorismate => tryptophan (M00023)
* C10-C20 isoprenoid biosynthesis, bacteria (M00364)
* C10-C20 isoprenoid biosynthesis, archaea (M00365)
* Histidine biosynthesis, PRPP => histidine (M00026)
* Glyoxylate cycle (M00012)
* Threonine biosynthesis, aspartate => homoserine => threonine (M00018)
* C5 isoprenoid biosynthesis, mevalonate pathway (M00095)
* Lycopene biosynthesis, geranylgeranyl-PP => lycopene (M00097)
* Trehalose biosynthesis, D-glucose-1P => trehalose (M00565)
* Ornithine-ammonia cycle (M00978)
* Zeaxanthin biosynthesis, lycopene => beta-carotene => zeaxanthin (M01045)
